SRR9275470.asm1 (Gibbons-Lab/2021_microbiome_course_data): Transport, solvent extrusion
Organism: an organism or community that the file does not name
3 reactions and 2 genes.
The model file names no subsystems; reactions are grouped by the subsystem or pathway that their identifiers have in BiGG, VMH, KEGG or MetaCyc, so a group may be only a fragment of its pathway.

1. Formaldehyde extrusion  pp
   Formaldehyde [cytosol] + H+ [periplasm] => Formaldehyde [periplasm] + H+ [cytosol]
   Genes: k141_67_63

2. Indole 3 acetic acid export  periplasm
   H+ [periplasm] + Indole 3 acetate [cytosol] => H+ [cytosol] + Indole 3 acetate [periplasm]

3. Phenylethanol extrusiont via ABC system
   ATP [cytosol] + H2O [cytosol] + Phenylethyl alcohol [cytosol] => ADP [cytosol] + H+ [cytosol] + Phenylethyl alcohol [extracellular space] + Phosphate [cytosol]
   Genes: k141_42_61